EMBL GEMs Butyrivibrio proteoclasticus P6B7: Folate Metabolism
Organism: Butyrivibrio proteoclasticus P6B7
11 reactions and 6 genes.
The model file names no subsystems; reactions are grouped by the subsystem or pathway that their identifiers have in BiGG, VMH, KEGG or MetaCyc, so a group may be only a fragment of its pathway.

1. Folate reductase (FOLR2), EC 1.5.1.3
   NADPH + Folate => 7,8-Dihydrofolate + NADP+  (cytosol)
   Genes: WP_026653926.1

2. Formate-tetrahydrofolate ligase (FTHFLi), EC 6.3.4.3
   ATP + Formate + 5,6,7,8-Tetrahydrofolate => 10-Formyltetrahydrofolate + ADP + Phosphate  (cytosol)
   Genes: WP_026652797.1 or WP_026652798.1

3. Methenyltetrahydrofolate cyclohydrolase (MTHFC), EC 3.5.4.9
   H2O + 5,10-Methenyltetrahydrofolate <=> 10-Formyltetrahydrofolate + H+  (cytosol)
   Genes: WP_026652797.1 or WP_026652798.1

4. Glycolaldehyde dehydrogenase (GCALDD), EC 1.2.1.21
   Glycolaldehyde + H2O + NAD+ => Glycolate + 2 H+ + NADH  (cytosol)

5. Methylenetetrahydrofolate dehydrogenase (NADP) (MTHFD), EC 1.5.1.5
   5,10-Methylenetetrahydrofolate + NADP+ <=> 5,10-Methenyltetrahydrofolate + NADPH  (cytosol)
   Genes: WP_026652797.1

6. Tetrahydrofolate aminomethyltransferase (THFAT), EC 2.1.2.10
   H2O + 5,10-Methenyltetrahydrofolate => 5-Formyltetrahydrofolate + H+  (cytosol)
   Genes: WP_026651692.1

7. 5 formethyltetrahydrofolate cyclo ligase (FTHFCL), EC 6.3.3.2
   5-Formyltetrahydrofolate + ATP => ADP + 5,10-Methenyltetrahydrofolate + Phosphate  (cytosol)
   Genes: WP_026652785.1

8. Methylenetetrahydrofolate dehydrogenase  NAD (MTHFD2i), EC 1.5.1.15
   5,10-Methylenetetrahydrofolate + NAD+ => 5,10-Methenyltetrahydrofolate + NADH  (cytosol)
   Genes: WP_026652797.1

9. 5,10-methylenetetrahydrofolate reductase (NADH) (MTHFR2), EC 1.5.1.20
   2 H+ + 5,10-Methylenetetrahydrofolate + NADH => 5-Methyltetrahydrofolate + NAD+  (cytosol)
   Genes: WP_026653494.1

10. 5,10-methylenetetrahydrofolate reductase (NADH) (MTHFR2_1), EC 1.5.1.20
   H+ + 5,10-Methylenetetrahydrofolate + NADH => 5-Methyltetrahydrofolate + NAD+  (cytosol)
   Genes: WP_026653494.1

11. 5 10 methylenetetrahydrofolatereductase  NADPH (MTHFR3), EC 1.5.1.20
   2 H+ + 5,10-Methylenetetrahydrofolate + NADPH => 5-Methyltetrahydrofolate + NADP+  (cytosol)
   Genes: WP_026653494.1

Genes: WP_026653926.1, WP_026652785.1, WP_026652797.1, WP_026652798.1, WP_026653494.1, WP_026651692.1